pentose phosphate pathway (partial) in an organism that the file does not name
Subsystem of halo_metacycmodel_80 (Halo-GEM), a genome-scale metabolic model of an organism that the file does not name. It holds 3 reactions and 2 genes.

- D-ribulose 5-phosphate <-> D-xylulose 5-phosphate in the system. ribulose-phosphate 3-epimerase;ribulose phosphate 3-epimerase;pentose-5-phosphate 3-epimerase (EC 5.1.3.1), encoded by g3197.
- D-erythrose 4-phosphate + D-xylulose 5-phosphate <-> beta-D-fructofuranose 6-phosphate + D-glyceraldehyde 3-phosphate in the system. transketolase;D-fructose 6-phosphate:D-glyceraldehyde-3-phosphate glycolaldehydetransferase (EC 2.2.1.1), encoded by g1982.
- Sedoheptulose7-phosphate + D-glyceraldehyde 3-phosphate <-> ribose-5-phosphate + D-xylulose 5-phosphate in the system. transketolase;sedoheptulose-7-phosphate:D-glyceraldehyde-3-phosphate glycoaldehyde transferase (EC 2.2.1.1), encoded by g1982.

Genes: g1982, g3197